Path2Models BMID000000141211: Tetracycline biosynthesis
Organism: Staphylococcus lugdunensis (strain HKU09-01)
1 reaction and 6 genes.
The model assigns no subsystems; reactions are grouped by the KEGG pathway of their KEGG reaction, so a group may be only a fragment of its pathway. Arrows are two-way because the pipeline did not curate directions.

- H(+) + malonyl-CoA(5-) + ADP + phosphate ⇌ acetyl-CoA(4-) + ATP + bicarbonate in the intracellular. Acetyl-CoA:carbon-dioxide ligase (ADP-forming) (EC 6.4.1.2), encoded by SLGD_01229 or SLGD_01230 or SLGD_01312 or SLGD_01313 or SLGD_01387 or SLGD_01388.